One subsystem of Gut microbiome atlas model msp_0909, a genome-scale metabolic model of [Clostridium] sp. CAG:768 (metagenomic species pangenome msp_0909): 13 reactions.
The model file names no subsystems; reactions are grouped by the subsystem or pathway that their identifiers have in BiGG, VMH, KEGG or MetaCyc, so a group may be only a fragment of its pathway.

- 2 Pyruvate + H+ → CO2 + ALCTT in the cytosol. 2-Acetolactate pyruvate-lyase (carboxylating) (EC 2.2.1.6, 4.1.3.18), no gene assigned.
- NADPH + H+ + ALCTT → NADP + 2,3-Dihydroxy-isovalerate in the cytosol. 2,3-Dihydroxy-3-methylbutanoate:NADP+ oxidoreductase (isomerizing) (EC 1.1.1.86), no gene assigned.
- 2,3-Dihydroxy-isovalerate → H2O + 3-Methyl-2-oxobutanoate in the cytosol. 2,3-Dihydroxy-3-methylbutanoate hydro-lyase (EC 4.2.1.9), no gene assigned.
- H2O + 3-Methyl-2-oxobutanoate + 5-10-Methylenetetrahydrofolate ⇌ Tetrahydrofolate + 2-Dehydropantoate in the cytosol. 5,10-Methylenetetrahydrofolate:3-methyl-2-oxobutanoate (EC 2.1.2.11), no gene assigned.
- NADPH + H+ + 2-Dehydropantoate → NADP + Pantoate in the cytosol. (R)-Pantoate:NADP+ 2-oxidoreductase (EC 1.1.1.169), no gene assigned.
- ATP + Pantetheine → ADP + Phosphopantetheine in the cytosol. ATP:pantothenate 4'-phosphotransferase (EC 2.7.1.33, 2.7.1.34), no gene assigned.
- ATP + Phosphopantetheine ⇌ PPi + Dephospho-CoA in the cytosol. ATP:pantetheine-4'-phosphate adenylyltransferase (EC 2.7.7.3), no gene assigned.
- ATP + Dephospho-CoA → ADP + CoA in the cytosol. ATP:dephospho-CoA 3'-phosphotransferase (EC 2.7.1.24), no gene assigned.
- ATP + N-Pantothenoylcysteine ⇌ ADP + (R)-4'-Phosphopantothenoyl-L-cysteine in the cytosol. ATP:pantothenate 4'-phosphotransferase (EC 2.7.1.33), no gene assigned.
- H+ + (R)-4'-Phosphopantothenoyl-L-cysteine → CO2 + Phosphopantetheine in the cytosol. N-[(R)-4'-Phosphopantothenoyl]-L-cysteine carboxy-lyase (EC 4.1.1.36), no gene assigned.
- CoA + apo-ACP → Adenosine 3-5-bisphosphate + ACP in the cytosol. CoA:apo-[acyl-carrier-protein] pantetheinephosphotransferase (EC 2.7.8.7), no gene assigned.
- ATP + PAN → ADP + 4-phosphopantothenate in the cytosol. ATP:pantothenate 4'-phosphotransferase (EC 2.7.1.33), no gene assigned.
- CTP + L-Cysteine + 4-phosphopantothenate → PPi + CMP + (R)-4'-Phosphopantothenoyl-L-cysteine in the cytosol. phosphopantothenate-cysteine ligase (EC 6.3.2.5), no gene assigned.

Subsystem: Pantothenate and CoA biosynthesis